ATP-driven transport in an organism or community that the file does not name
Subsystem of SRR9220342.asm1 (Gibbons-Lab/2021_microbiome_course_data), a genome-scale metabolic model of an organism or community that the file does not name. It holds 13 reactions and 17 genes.
The model file names no subsystems; reactions are grouped by the subsystem or pathway that their identifiers have in BiGG, VMH, KEGG or MetaCyc, so a group may be only a fragment of its pathway.

1. L-arginine transport via ABC system, EC 3.6.3.21
   L-Arginine [extracellular space] + ATP [cytosol] + H2O [cytosol] → ADP [cytosol] + L-Arginine [cytosol] + H+ [cytosol] + Phosphate [cytosol]
   Genes: k141_110_49 or k141_187_51 or k141_187_52 or k141_236_38 or (k141_236_38 and k141_236_39) or (k141_187_51 and k141_236_38 and k141_236_40)

2. L-asparagine transport via ABC system
   L-Asparagine [extracellular space] + ATP [cytosol] + H2O [cytosol] → ADP [cytosol] + L-Asparagine [cytosol] + H+ [cytosol] + Phosphate [cytosol]
   Genes: k141_110_49 or k141_187_51 or k141_187_52 or k141_236_38

3. Glycine transport via ABC system
   ATP [cytosol] + Glycine [extracellular space] + H2O [cytosol] → ADP [cytosol] + Glycine [cytosol] + H+ [cytosol] + Phosphate [cytosol]
   Genes: k141_110_49 or k141_187_51 or k141_187_52 or k141_236_38

4. L-lysine transport via ABC system, EC 3.6.3.21
   ATP [cytosol] + H2O [cytosol] + L-Lysine [extracellular space] → ADP [cytosol] + H+ [cytosol] + L-Lysine [cytosol] + Phosphate [cytosol]
   Genes: k141_110_49 or k141_187_51 or k141_187_52 or k141_236_38

5. NAabc
   ATP [cytosol] + H2O [cytosol] + Sodium [extracellular space] → ADP [cytosol] + H+ [cytosol] + Sodium [cytosol] + Phosphate [cytosol]
   Genes: k141_236_22

6. NO3abc
   ATP [cytosol] + H2O [cytosol] + Nitrate [extracellular space] → ADP [cytosol] + H+ [cytosol] + Nitrate [cytosol] + Phosphate [cytosol]
   Genes: k141_103_60 or k141_110_49

7. PHEabc
   ATP [cytosol] + H2O [cytosol] + L-Phenylalanine [extracellular space] → ADP [cytosol] + H+ [cytosol] + L-Phenylalanine [cytosol] + Phosphate [cytosol]
   Genes: k141_110_49 or k141_187_51 or k141_187_52 or k141_236_38

8. PPATabc
   ATP [cytosol] + H2O [cytosol] + Phosphonate [extracellular space] → ADP [cytosol] + H+ [cytosol] + Phosphate [cytosol] + Phosphonate [cytosol]
   Genes: k141_196_25 or k141_196_26

9. Raffinose transport via ABC system (import)
   ATP [cytosol] + H2O [cytosol] + Raffinose [extracellular space] → ADP [cytosol] + H+ [cytosol] + Phosphate [cytosol] + Raffinose [cytosol]
   Genes: k141_84_10 and k141_84_11 and k141_84_9

10. L-serine transport via ABC system
   ATP [cytosol] + H2O [cytosol] + L-Serine [extracellular space] → ADP [cytosol] + H+ [cytosol] + Phosphate [cytosol] + L-Serine [cytosol]
   Genes: k141_110_49 or k141_187_51 or k141_187_52 or k141_236_38

11. L-threonine transport via ABC system
   ATP [cytosol] + H2O [cytosol] + L-Threonine [extracellular space] → ADP [cytosol] + H+ [cytosol] + Phosphate [cytosol] + L-Threonine [cytosol]
   Genes: k141_110_49 or k141_187_51 or k141_187_52 or k141_236_38 or (k141_124_116 and k141_124_117 and k141_124_118 and k141_124_119)

12. TRPabc
   ATP [cytosol] + H2O [cytosol] + L-Tryptophan [extracellular space] → ADP [cytosol] + H+ [cytosol] + Phosphate [cytosol] + L-Tryptophan [cytosol]
   Genes: k141_110_49 or k141_187_51 or k141_187_52 or k141_236_38

13. TYRabc
   ATP [cytosol] + H2O [cytosol] + L-Tyrosine [extracellular space] → ADP [cytosol] + H+ [cytosol] + Phosphate [cytosol] + L-Tyrosine [cytosol]
   Genes: k141_110_49 or k141_187_51 or k141_187_52 or k141_236_38